Cardiolipin Biosynthesis CL(16:1(9Z)/18:2(9Z,12Z)/20:4(8Z,11Z,14Z,17Z)/20:5(5Z,8Z,11Z,14Z,17Z)) (SMP0084252, PW085270)

Organism: Caenorhabditis elegans
Category: Metabolic

Description:
Cardiolipin (CL) is an important component of the inner mitochondrial membrane where it constitutes about 20% of the total lipid composition. It is essential for the optimal function of numerous enzymes that are involved in mitochondrial energy metabolism (Wikipedia). Cardiolipin biosynthesis occurs mainly in the mitochondria, but there also exists an alternative synthesis route for CDP-diacylglycerol that takes place in the endoplasmic reticulum. This second route may supplement this pathway. All membrane-localized enzymes are coloured dark green in the image. First, dihydroxyacetone phosphate (or glycerone phosphate) from glycolysis is used by the cytosolic enzyme glycerol-3-phosphate dehydrogenase [NAD(+)] to synthesize sn-glycerol 3-phosphate. Second, the mitochondrial outer membrane enzyme glycerol-3-phosphate acyltransferase esterifies an acyl-group to the sn-1 position of sn-glycerol 3-phosphate to form 1-acyl-sn-glycerol 3-phosphate (lysophosphatidic acid or LPA). Third, the enzyme 1-acyl-sn-glycerol-3-phosphate acyltransferase converts LPA into phosphatidic acid (PA or 1,2-diacyl-sn-glycerol 3-phosphate) by esterifying an acyl-group to the sn-2 position of the glycerol backbone. PA is then transferred to the inner mitochondrial membrane to continue cardiolipin synthesis. Fourth, magnesium-dependent phosphatidate cytidylyltransferase catalyzes the conversion of PA into CDP-diacylglycerol. Fifth, CDP-diacylglycerol--glycerol-3-phosphate 3-phosphatidyltransferase synthesizes phosphatidylglycerophosphate (PGP). Sixth, phosphatidylglycerophosphatase and protein-tyrosine phosphatase dephosphorylates PGP to form phosphatidylglycerol (PG). Last, cardiolipin synthase catalyzes the synthesis of cardiolipin by transferring a phosphatidyl group from a second CDP-diacylglycerol to PG.

Reactions and transport:
1. NADH + Dihydroxyacetone phosphate + Hydrogen Ion => NAD + Glycerol 3-phosphate; catalyst: Glycerol-3-phosphate dehydrogenase [NAD(+)], cytoplasmic (gpdh-2)
2. Palmitoleyl-CoA + Glycerol 3-phosphate => Coenzyme A + LPA(16:1(9Z)/0:0); catalyst: Probable glycerol-3-phosphate acyltransferase, mitochondrial (acl-6)
3. Linoleoyl-CoA + LPA(16:1(9Z)/0:0) => Coenzyme A + PA(16:1(9Z)/18:2(9Z,12Z)); catalyst: Putative 1-acyl-sn-glycerol-3-phosphate acyltransferase acl-1 (acl-1)
4. Transport: PA(16:1(9Z)/18:2(9Z,12Z)) [Mitochondrial Outer Membrane] => PA(16:1(9Z)/18:2(9Z,12Z)) [Mitochondrial Inner Membrane]
5. PA(16:1(9Z)/18:2(9Z,12Z)) + Cytidine triphosphate => Pyrophosphate + CDP-DG(16:1(9Z)/18:2(9Z,12Z)); catalyst: Phosphatidate cytidylyltransferase (cdgs-1); EC 2.7.7.41
6. CDP-DG(16:1(9Z)/18:2(9Z,12Z)) + Glycerol 3-phosphate => Cytidine monophosphate + PGP(16:1(9Z)/18:2(9Z,12Z)); catalyst: CDP-diacylglycerol--glycerol-3-phosphate 3-phosphatidyltransferase (pgs-1); EC 2.7.8.5
7. Water + PGP(16:1(9Z)/18:2(9Z,12Z)) => PG(16:1(9Z)/18:2(9Z,12Z)) + Phosphate; catalyst: Uncharacterized protein (F13D11.3)
8. PG(16:1(9Z)/18:2(9Z,12Z)) + CDP-DG(20:4(8Z,11Z,14Z,17Z)/20:5(5Z,8Z,11Z,14Z,17Z)) => Cytidine monophosphate + CL(16:1(9Z)/18:2(9Z,12Z)/20:4(8Z,11Z,14Z,17Z)/20:5(5Z,8Z,11Z,14Z,17Z)); catalyst: Probable cardiolipin synthase (CMP-forming) (crls-1)

Linked pathways:
Glycolysis via Dihydroxyacetone phosphate

Proteins:
Probable glycerol-3-phosphate dehydrogenase 2 (gpdh-2, P34517); Probable cardiolipin synthase (CMP-forming) (crls-1, O01916); Uncharacterized protein (F13D11.3, Q19388); CDP-diacylglycerol--glycerol-3-phosphate 3-phosphatidyltransferase (pgs-1, Q9BL79); Phosphatidate cytidylyltransferase (cdgs-1, P53439); Putative 1-acyl-sn-glycerol-3-phosphate acyltransferase acl-1 (acl-1, Q93841); Probable glycerol-3-phosphate acyltransferase, mitochondrial (acl-6, Q22949)

Metabolites:
CDP-DG(16:1(9Z)/18:2(9Z,12Z)); CDP-DG(20:4(8Z,11Z,14Z,17Z)/20:5(5Z,8Z,11Z,14Z,17Z)); CL(16:1(9Z)/18:2(9Z,12Z)/20:4(8Z,11Z,14Z,17Z)/20:5(5Z,8Z,11Z,14Z,17Z)); Coenzyme A; Cytidine monophosphate; Cytidine triphosphate; Dihydroxyacetone phosphate; Glycerol 3-phosphate; Hydrogen Ion; LPA(16:1(9Z)/0:0); Linoleoyl-CoA; NAD; NADH; PA(16:1(9Z)/18:2(9Z,12Z)); PG(16:1(9Z)/18:2(9Z,12Z)); PGP(16:1(9Z)/18:2(9Z,12Z)); Palmitoleyl-CoA; Phosphate; Pyrophosphate; Water

References:
PMID 22409430, PMID 28978773, PMID 26121959